L-rhamnose degradation III in Streptomyces coelicolor A3(2)
Subsystem of scoGEM, a genome-scale metabolic model of Streptomyces coelicolor A3(2). It holds 1 reaction and 3 genes.
The model file names no subsystems; reactions are grouped by the subsystem or pathway that their identifiers have in BiGG, VMH, KEGG or MetaCyc, so a group may be only a fragment of its pathway.

1. 2-keto-3-deoxy-L-rhamnonate 4-dehydrogenase (2K3DRHAM), EC 1.1.1.401
   2-dehydro-3-deoxy-L-rhamnonate + NAD+ -> 2,4-didehydro-3-deoxy-L-rhamnonate + H+ + NADH  (cytoplasm)
   Genes: SCO0346 or SCO2850 or SCO6308